A KEGG organism pathway
Organism: Pseudomonas palleroniana (Prokaryotes > Bacteria > other Gammaproteobacteria > Pseudomonas) (part 1 of 2)
The steps and any description are KEGG's general ones. This genome's genes are matched to them by orthology.

Reaction sequence 1
Step 1: L-Glutamate => L-Glutamyl-tRNA(Glu). tRNA(Glu) + L-Glutamate + ATP <=> L-Glutamyl-tRNA(Glu) + Diphosphate + AMP (R05578, EC 6.1.1.17). Catalysed by glutamyl-tRNA synthetase: gltX (LDL65_01375).
Step 2: L-Glutamyl-tRNA(Glu) => (S)-4-Amino-5-oxopentanoate. L-Glutamyl-tRNA(Glu) + NADPH + H+ <=> (S)-4-Amino-5-oxopentanoate + tRNA(Glu) + NADP+ (R04109, EC 1.2.1.70). Catalysed by glutamyl-tRNA reductase: hemA (LDL65_14990).
Step 3: (S)-4-Amino-5-oxopentanoate => 5-Aminolevulinate. 5-Aminolevulinate <=> (S)-4-Amino-5-oxopentanoate (R02272, EC 5.4.3.8). Catalysed by glutamate-1-semialdehyde 2,1-aminomutase: hemL (LDL65_07425).
Step 4: 5-Aminolevulinate => Porphobilinogen. 2 5-Aminolevulinate <=> Porphobilinogen + 2 H2O (R00036, EC 4.2.1.24). Catalysed by porphobilinogen synthase: hemB (LDL65_10040), hemB (LDL65_21085).
Step 5: Porphobilinogen => Hydroxymethylbilane. 4 Porphobilinogen + H2O <=> Hydroxymethylbilane + 4 Ammonia (R00084, EC 2.5.1.61). Catalysed by hydroxymethylbilane synthase: hemC (LDL65_10120).
Step 6: Hydroxymethylbilane => Uroporphyrinogen III. Hydroxymethylbilane <=> Uroporphyrinogen III + H2O (R03165, EC 4.2.1.75). Catalysed by uroporphyrinogen-III synthase: LDL65_10115.
Step 7: Uroporphyrinogen III => Coproporphyrinogen III. Uroporphyrinogen III <=> Coproporphyrinogen III + 4 CO2 (R03197, EC 4.1.1.37). Catalysed by uroporphyrinogen decarboxylase: hemE (LDL65_13355).
Step 8: Coproporphyrinogen III => Protoporphyrinogen IX. Coproporphyrinogen III + Oxygen <=> Protoporphyrinogen IX + 2 CO2 + 2 H2O (R03220, EC 1.3.3.3). Catalysed by coproporphyrinogen III oxidase: hemF (LDL65_11260). Alternatively: Coproporphyrinogen III + 2 S-Adenosyl-L-methionine <=> Protoporphyrinogen IX + 2 CO2 + 2 L-Methionine + 2 5'-Deoxyadenosine (R06895, EC 1.3.98.3). Catalysed by oxygen-independent coproporphyrinogen III oxidase: hemN (LDL65_03000).
Step 9: Protoporphyrinogen IX => Protoporphyrin. Protoporphyrinogen IX + 3 Acceptor <=> Protoporphyrin + 3 Reduced acceptor (R12605, EC 1.3.99.-). Catalysed by protoporphyrinogen IX oxidase: hemJ (LDL65_08240).
Step 10: Protoporphyrin => Heme. Protoporphyrin + Fe2+ <=> Heme + 2 H+ (R00310, EC 4.98.1.1). Catalysed by protoporphyrin/coproporphyrin ferrochelatase: hemH (LDL65_15080).

Reaction sequence 2
Step 1: Cob(II)yrinate a,c diamide => Adenosyl cobyrinate a,c diamide. 2 ATP + 2 Cob(II)yrinate a,c diamide + [Reduced NADPH---hemoprotein reductase] <=> 2 Triphosphate + 2 Adenosyl cobyrinate a,c diamide + [Oxidized NADPH---hemoprotein reductase] (R12184, EC 2.5.1.17). Catalysed by cob(I)alamin adenosyltransferase: LDL65_05215; cob(I)alamin adenosyltransferase: cobO (LDL65_02620).
Step 2: Adenosyl cobyrinate a,c diamide => Adenosyl cobyrinate hexaamide. Adenosyl cobyrinate a,c diamide + 4 L-Glutamine + 4 ATP + 4 H2O <=> Adenosyl cobyrinate hexaamide + 4 L-Glutamate + 4 Orthophosphate + 4 ADP (R05225, EC 6.3.5.10). Catalysed by adenosylcobyric acid synthase: LDL65_02595.
Step 3: Adenosyl cobyrinate hexaamide => Adenosyl cobinamide. ATP + Adenosyl cobyrinate hexaamide + (R)-1-Aminopropan-2-ol <=> ADP + Orthophosphate + Adenosyl cobinamide (R07302, EC 6.3.1.10). Catalysed by cobalamin biosynthesis protein CobC: cobD (LDL65_02600); adenosylcobinamide-phosphate synthase: cbiB (LDL65_02605).
Step 4: Adenosyl cobinamide => Adenosyl cobinamide phosphate. Adenosyl cobinamide + ATP <=> Adenosyl cobinamide phosphate + ADP (R05221, EC 2.7.1.156). Catalysed by adenosylcobinamide kinase / adenosylcobinamide-phosphate guanylyltransferase: cobU (LDL65_02590). Alternatively: Adenosyl cobinamide + GTP <=> Adenosyl cobinamide phosphate + GDP (R06558, EC 2.7.1.156). Catalysed by adenosylcobinamide kinase / adenosylcobinamide-phosphate guanylyltransferase: cobU.
Alternative to steps 3-4: Adenosyl cobyrinate hexaamide => Adenosyl cobinamide phosphate. Adenosyl cobyrinate hexaamide + D-1-Aminopropan-2-ol O-phosphate + ATP <=> Adenosyl cobinamide phosphate + ADP + Orthophosphate (R06529, EC 6.3.1.10). Catalysed by cobalamin biosynthesis protein CobC: cobD; adenosylcobinamide-phosphate synthase: cbiB.
Step 5: Adenosyl cobinamide phosphate => Adenosine-GDP-cobinamide. Adenosyl cobinamide phosphate + GTP <=> Adenosine-GDP-cobinamide + Diphosphate (R05222, EC 2.7.7.62). Catalysed by adenosylcobinamide kinase / adenosylcobinamide-phosphate guanylyltransferase: cobU.
Step 6: New starting compound: Dimethylbenzimidazole => N1-(5-Phospho-alpha-D-ribosyl)-5,6-dimethylbenzimidazole. Nicotinate D-ribonucleotide + Dimethylbenzimidazole <=> Nicotinate + N1-(5-Phospho-alpha-D-ribosyl)-5,6-dimethylbenzimidazole + H+ (R04148, EC 2.4.2.21). Catalysed by nicotinate-nucleotide--dimethylbenzimidazole phosphoribosyltransferase: cobT (LDL65_02585).
Step 7: N1-(5-Phospho-alpha-D-ribosyl)-5,6-dimethylbenzimidazole => alpha-Ribazole. N1-(5-Phospho-alpha-D-ribosyl)-5,6-dimethylbenzimidazole + H2O <=> alpha-Ribazole + Orthophosphate (R04594, EC 3.1.3.73). Catalysed by alpha-ribazole phosphatase: LDL65_02580.
Step 8: Adenosine-GDP-cobinamide + alpha-Ribazole => Cobamide coenzyme. Cobamide coenzyme + GMP <=> Adenosine-GDP-cobinamide + alpha-Ribazole (R05223, EC 2.7.8.26). Catalysed by adenosylcobinamide-GDP ribazoletransferase: LDL65_02575.

Reaction sequence 3
Step 1: GTP => 2,5-Diamino-6-(5-phospho-D-ribosylamino)pyrimidin-4(3H)-one. GTP + 4 H2O <=> Formate + 2,5-Diamino-6-(5-phospho-D-ribosylamino)pyrimidin-4(3H)-one + 2 Orthophosphate (R00425, EC 3.5.4.25). Catalysed by GTP cyclohydrolase II: ribA (LDL65_07770); 3,4-dihydroxy 2-butanone 4-phosphate synthase / GTP cyclohydrolase II: LDL65_07795.
Step 2: 2,5-Diamino-6-(5-phospho-D-ribosylamino)pyrimidin-4(3H)-one => 5-Amino-6-(5'-phosphoribosylamino)uracil. 2,5-Diamino-6-(5-phospho-D-ribosylamino)pyrimidin-4(3H)-one + H2O <=> 5-Amino-6-(5'-phosphoribosylamino)uracil + Ammonia (R03459, EC 3.5.4.26). Catalysed by diaminohydroxyphosphoribosylaminopyrimidine deaminase / 5-amino-6-(5-phosphoribosylamino)uracil reductase: ribD (LDL65_07805).
Step 3: 5-Amino-6-(5'-phosphoribosylamino)uracil => 5-Amino-6-(5'-phospho-D-ribitylamino)uracil. 5-Amino-6-(5'-phospho-D-ribitylamino)uracil + NADP+ <=> 5-Amino-6-(5'-phosphoribosylamino)uracil + NADPH + H+ (R03458, EC 1.1.1.193). Catalysed by diaminohydroxyphosphoribosylaminopyrimidine deaminase / 5-amino-6-(5-phosphoribosylamino)uracil reductase: ribD.
Step 4: 5-Amino-6-(5'-phospho-D-ribitylamino)uracil => 5-Amino-6-(1-D-ribitylamino)uracil. 5-Amino-6-(5'-phospho-D-ribitylamino)uracil + H2O <=> 5-Amino-6-(1-D-ribitylamino)uracil + Orthophosphate (R07280, EC 3.1.3.104). Catalysed by FMN hydrolase / 5-amino-6-(5-phospho-D-ribitylamino)uracil phosphatase: LDL65_10195.
Step 5: New starting compound: D-Ribulose 5-phosphate => L-3,4-Dihydroxybutan-2-one 4-phosphate. D-Ribulose 5-phosphate <=> L-3,4-Dihydroxybutan-2-one 4-phosphate + Formate (R07281, EC 4.1.99.12). Catalysed by 3,4-dihydroxy 2-butanone 4-phosphate synthase / GTP cyclohydrolase II: LDL65_07795.
Step 6: 5-Amino-6-(1-D-ribitylamino)uracil + L-3,4-Dihydroxybutan-2-one 4-phosphate => 6,7-Dimethyl-8-(D-ribityl)lumazine. 5-Amino-6-(1-D-ribitylamino)uracil + L-3,4-Dihydroxybutan-2-one 4-phosphate <=> 6,7-Dimethyl-8-(D-ribityl)lumazine + 2 H2O + Orthophosphate (R04457, EC 2.5.1.78). Catalysed by 6,7-dimethyl-8-ribityllumazine synthase: LDL65_04210, ribE (LDL65_07790).
Step 7: 6,7-Dimethyl-8-(D-ribityl)lumazine => Riboflavin. 2 6,7-Dimethyl-8-(D-ribityl)lumazine <=> Riboflavin + 5-Amino-6-(1-D-ribitylamino)uracil (R00066, EC 2.5.1.9). Catalysed by riboflavin synthase: LDL65_07800.
Step 8: Riboflavin => FMN. ATP + Riboflavin <=> ADP + FMN (R00549, EC 2.7.1.26). Catalysed by riboflavin kinase / FMN adenylyltransferase: ribF (LDL65_15145).
Step 9: FMN => FAD. ATP + FMN <=> Diphosphate + FAD (R00161, EC 2.7.7.2). Catalysed by riboflavin kinase / FMN adenylyltransferase: ribF.

Reaction sequence 4
Step 1: Chorismate <=> 4-Hydroxybenzoate. 4-Hydroxybenzoate + Pyruvate <=> Chorismate (R01302, EC 4.1.3.40). Catalysed by chorismate lyase: LDL65_10625.
Step 2: 4-Hydroxybenzoate + all-trans-Polyprenyl diphosphate => 4-Hydroxy-3-polyprenylbenzoate. all-trans-Polyprenyl diphosphate + 4-Hydroxybenzoate <=> 4-Hydroxy-3-polyprenylbenzoate + Diphosphate (R05000, EC 2.5.1.39). Catalysed by 4-hydroxybenzoate polyprenyltransferase: ubiA (LDL65_10630).
Step 3: 4-Hydroxy-3-polyprenylbenzoate => 2-Polyprenylphenol. 2-Polyprenylphenol + CO2 <=> 4-Hydroxy-3-polyprenylbenzoate (R04985, EC 4.1.1.98). Catalysed by 4-hydroxy-3-polyprenylbenzoate decarboxylase: ubiD (LDL65_09965); flavin prenyltransferase: ubiX (LDL65_07610).
Step 4: 2-Polyprenylphenol => 2-Polyprenyl-6-hydroxyphenol. 2-Polyprenylphenol + NADPH + H+ + Oxygen <=> 2-Polyprenyl-6-hydroxyphenol + NADP+ + H2O (R08768, EC 1.14.13.240). Catalysed by 2-polyprenylphenol 6-hydroxylase: LDL65_09865.
Step 5: 2-Polyprenyl-6-hydroxyphenol => 2-Polyprenyl-6-methoxyphenol. 2-Polyprenyl-6-hydroxyphenol + S-Adenosyl-L-methionine <=> 2-Polyprenyl-6-methoxyphenol + S-Adenosyl-L-homocysteine (R08769, EC 2.1.1.222). Catalysed by 2-polyprenyl-6-hydroxyphenyl methylase / 3-demethylubiquinone-9 3-methyltransferase: ubiG (LDL65_19425).
Step 6: 2-Polyprenyl-6-methoxyphenol => 2-Methoxy-6-all-trans-polyprenyl-1,4-benzoquinol. 2-Polyprenyl-6-methoxyphenol + Oxygen <=> 2-Methoxy-6-all-trans-polyprenyl-1,4-benzoquinol + H2O (R12658, EC 1.14.13.-). Catalysed by 2-octaprenyl-6-methoxyphenol hydroxylase: ubiH (LDL65_09870).
Step 7: 2-Methoxy-6-all-trans-polyprenyl-1,4-benzoquinol => 5-Methoxy-2-methyl-3-(all-trans-polyprenyl)benzene-1,4-diol. S-Adenosyl-L-methionine + 2-Methoxy-6-all-trans-polyprenyl-1,4-benzoquinol <=> S-Adenosyl-L-homocysteine + 5-Methoxy-2-methyl-3-(all-trans-polyprenyl)benzene-1,4-diol (R09737, EC 2.1.1.201). Catalysed by demethylmenaquinone methyltransferase / 2-methoxy-6-polyprenyl-1,4-benzoquinol methylase: ubiE (LDL65_13175).
Step 8: 5-Methoxy-2-methyl-3-(all-trans-polyprenyl)benzene-1,4-diol => 3-Demethylubiquinol. 5-Methoxy-2-methyl-3-(all-trans-polyprenyl)benzene-1,4-diol + Reduced acceptor + Oxygen <=> 3-Demethylubiquinol + Acceptor + H2O (R12067, EC 1.14.99.60). Catalysed by 3-demethoxyubiquinol 3-hydroxylase: coq7 (LDL65_08265).
Step 9: 3-Demethylubiquinol => Ubiquinol. S-Adenosyl-L-methionine + 3-Demethylubiquinol <=> S-Adenosyl-L-homocysteine + Ubiquinol (R12657, EC 2.1.1.64). Catalysed by 2-polyprenyl-6-hydroxyphenyl methylase / 3-demethylubiquinone-9 3-methyltransferase: ubiG.

Reaction sequence 5
Step 1: L-Glutamyl-tRNA(Glu) => (S)-4-Amino-5-oxopentanoate. Reaction R04109 (hemA), as in step 2 of reaction sequence 1.
Step 2: (S)-4-Amino-5-oxopentanoate => 5-Aminolevulinate. Reaction R02272 (hemL), as in step 3 of reaction sequence 1.
Step 3: 5-Aminolevulinate => Porphobilinogen. Reaction R00036 (hemB), as in step 4 of reaction sequence 1.
Step 4: Porphobilinogen => Hydroxymethylbilane. Reaction R00084 (hemC), as in step 5 of reaction sequence 1.
Step 5: Hydroxymethylbilane => Uroporphyrinogen III. Reaction R03165 (LDL65_10115), as in step 6 of reaction sequence 1.
Step 6: Uroporphyrinogen III => Precorrin 2. 2 S-Adenosyl-L-methionine + Uroporphyrinogen III <=> 2 S-Adenosyl-L-homocysteine + Precorrin 2 (R03194, EC 2.1.1.107). Catalysed by uroporphyrin-III C-methyltransferase / precorrin-2 dehydrogenase / sirohydrochlorin ferrochelatase: cysG (LDL65_28205); uroporphyrin-III C-methyltransferase: cobA (LDL65_03310); uroporphyrin-III C-methyltransferase: LDL65_10110.
Step 7: Precorrin 2 => Sirohydrochlorin. Precorrin 2 + NAD+ <=> Sirohydrochlorin + NADH + H+ (R03947, EC 1.3.1.76). Catalysed by uroporphyrin-III C-methyltransferase / precorrin-2 dehydrogenase / sirohydrochlorin ferrochelatase: cysG.
Step 8: Sirohydrochlorin => Siroheme. Siroheme + 2 H+ <=> Fe2+ + Sirohydrochlorin (R02864, EC 4.99.1.4). Catalysed by uroporphyrin-III C-methyltransferase / precorrin-2 dehydrogenase / sirohydrochlorin ferrochelatase: cysG.

Reaction sequence 6 (genes listed for only part of it)
Step 1: GTP => Formamidopyrimidine nucleoside triphosphate. GTP + H2O <=> Formamidopyrimidine nucleoside triphosphate (R00428, EC 3.5.4.16). Catalysed by GTP cyclohydrolase IA: folE (LDL65_01915), folE (LDL65_06315); GTP cyclohydrolase IB: folE2 (LDL65_10900).
Step 2: Formamidopyrimidine nucleoside triphosphate => 2,5-Diaminopyrimidine nucleoside triphosphate. Formamidopyrimidine nucleoside triphosphate + H2O <=> 2,5-Diaminopyrimidine nucleoside triphosphate + Formate (R05046, EC 3.5.4.16). Catalysed by GTP cyclohydrolase IA: folE; GTP cyclohydrolase IB: folE2.
Step 3: 2,5-Diaminopyrimidine nucleoside triphosphate <=> 2,5-Diamino-6-(5'-triphosphoryl-3',4'-trihydroxy-2'-oxopentyl)-amino-4-oxopyrimidine (R05048, EC 3.5.4.16). Catalysed by GTP cyclohydrolase IA: folE; GTP cyclohydrolase IB: folE2.
Step 4: 2,5-Diamino-6-(5'-triphosphoryl-3',4'-trihydroxy-2'-oxopentyl)-amino-4-oxopyrimidine => 7,8-Dihydroneopterin 3'-triphosphate. 7,8-Dihydroneopterin 3'-triphosphate + H2O <=> 2,5-Diamino-6-(5'-triphosphoryl-3',4'-trihydroxy-2'-oxopentyl)-amino-4-oxopyrimidine (R04639, EC 3.5.4.16). Catalysed by GTP cyclohydrolase IA: folE; GTP cyclohydrolase IB: folE2.
Step 5: 7,8-Dihydroneopterin 3'-triphosphate => Dihydroneopterin phosphate. Reaction R04638. No gene is listed for this step.
Step 6: Dihydroneopterin phosphate => 7,8-Dihydroneopterin. Reaction R04621. No gene is listed for this step.
Alternative to steps 5-6: 7,8-Dihydroneopterin 3'-triphosphate => 7,8-Dihydroneopterin. 7,8-Dihydroneopterin 3'-triphosphate + 3 H2O <=> 7,8-Dihydroneopterin + 3 Orthophosphate (R04620, EC 3.1.3.1). Catalysed by alkaline phosphatase D: LDL65_15355, LDL65_20420.
Step 7: 7,8-Dihydroneopterin => 6-(Hydroxymethyl)-7,8-dihydropterin. 7,8-Dihydroneopterin <=> Glycolaldehyde + 6-(Hydroxymethyl)-7,8-dihydropterin (R03504, EC 4.1.2.25). Catalysed by 7,8-dihydroneopterin aldolase/epimerase/oxygenase: folB (LDL65_08435).
Step 8: 6-(Hydroxymethyl)-7,8-dihydropterin => 6-Hydroxymethyl-7,8-dihydropterin diphosphate. ATP + 6-(Hydroxymethyl)-7,8-dihydropterin <=> AMP + 6-Hydroxymethyl-7,8-dihydropterin diphosphate (R03503, EC 2.7.6.3). Catalysed by 2-amino-4-hydroxy-6-hydroxymethyldihydropteridine diphosphokinase: folK (LDL65_06730), folK (LDL65_08430).
Step 9: From the product of step 7: 6-(Hydroxymethyl)-7,8-dihydropterin => Dihydropteroate. 6-(Hydroxymethyl)-7,8-dihydropterin + 4-Aminobenzoate <=> Dihydropteroate + H2O (R03066, EC 2.5.1.15). Catalysed by dihydropteroate synthase: folP (LDL65_06835).
Step 10: From the product of step 8: 6-Hydroxymethyl-7,8-dihydropterin diphosphate => Dihydropteroate. 6-Hydroxymethyl-7,8-dihydropterin diphosphate + 4-Aminobenzoate <=> Diphosphate + Dihydropteroate (R03067, EC 2.5.1.15). Catalysed by dihydropteroate synthase: folP.
Step 11: Dihydropteroate => Dihydrofolate. ATP + Dihydropteroate + L-Glutamate <=> ADP + Orthophosphate + Dihydrofolate (R02237, EC 6.3.2.12, 6.3.2.17). Catalysed by dihydrofolate synthase / folylpolyglutamate synthase: folC (LDL65_01265).
Step 12: Dihydrofolate <=> Tetrahydrofolate. Tetrahydrofolate + NAD+ <=> Dihydrofolate + NADH + H+ (R00936, EC 1.5.1.3). Catalysed by dihydrofolate reductase: LDL65_09500. Alternatively: Tetrahydrofolate + NADP+ <=> Dihydrofolate + NADPH + H+ (R00939, EC 1.5.1.3). Catalysed by dihydrofolate reductase: LDL65_09500.

Reaction sequence 7
Step 1: D-Erythrose 4-phosphate <=> 4-Phospho-D-erythronate. D-Erythrose 4-phosphate + NAD+ + H2O <=> 4-Phospho-D-erythronate + NADH + H+ (R01825, EC 1.2.1.72). Catalysed by D-erythrose 4-phosphate dehydrogenase: epd (LDL65_09030).
Step 2: 4-Phospho-D-erythronate <=> 2-Oxo-3-hydroxy-4-phosphobutanoate. 4-Phospho-D-erythronate + NAD+ <=> 2-Oxo-3-hydroxy-4-phosphobutanoate + NADH + H+ (R04210, EC 1.1.1.290). Catalysed by erythronate-4-phosphate dehydrogenase: pdxB (LDL65_19045).
Step 3: 2-Oxo-3-hydroxy-4-phosphobutanoate <=> O-Phospho-4-hydroxy-L-threonine. O-Phospho-4-hydroxy-L-threonine + 2-Oxoglutarate <=> 2-Oxo-3-hydroxy-4-phosphobutanoate + L-Glutamate (R05085, EC 2.6.1.52). Catalysed by phosphoserine aminotransferase: serC (LDL65_19445).
Step 4: O-Phospho-4-hydroxy-L-threonine => 2-Amino-3-oxo-4-phosphonooxybutyrate. O-Phospho-4-hydroxy-L-threonine + NAD+ <=> 2-Amino-3-oxo-4-phosphonooxybutyrate + NADH + H+ (R05681, EC 1.1.1.262). Catalysed by 4-hydroxythreonine-4-phosphate dehydrogenase: pdxA (LDL65_08385).
Step 5: 2-Amino-3-oxo-4-phosphonooxybutyrate => 3-Amino-2-oxopropyl phosphate. 2-Amino-3-oxo-4-phosphonooxybutyrate <=> 3-Amino-2-oxopropyl phosphate + CO2 (R07406, EC 1.1.1.262). Catalysed by 4-hydroxythreonine-4-phosphate dehydrogenase: pdxA.
Step 6: 3-Amino-2-oxopropyl phosphate => Pyridoxine phosphate. 3-Amino-2-oxopropyl phosphate + 1-Deoxy-D-xylulose 5-phosphate <=> Pyridoxine phosphate + Orthophosphate + 2 H2O (R05838, EC 2.6.99.2). Catalysed by pyridoxine 5-phosphate synthase: pdxJ (LDL65_16610).
Step 7: Pyridoxine phosphate => Pyridoxal phosphate. Pyridoxine phosphate + Oxygen <=> Hydrogen peroxide + Pyridoxal phosphate (R00278, EC 1.4.3.5). Catalysed by pyridoxamine 5'-phosphate oxidase: pdxH (LDL65_17785).

Reaction sequence 8
Step 1: UMP <=> UDP. ATP + UMP <=> ADP + UDP (R00158, EC 2.7.4.22). Catalysed by uridylate kinase: pyrH (LDL65_17480).
Step 2: UDP <=> UTP. ATP + UDP <=> ADP + UTP (R00156, EC 2.7.4.6). Catalysed by nucleoside-diphosphate kinase: ndk (LDL65_05865).
Step 3: UTP => CTP. ATP + UTP + Ammonia <=> ADP + Orthophosphate + CTP (R00571, EC 6.3.4.2). Catalysed by CTP synthase: LDL65_17560. Alternatively: ATP + UTP + L-Glutamine + H2O <=> ADP + Orthophosphate + CTP + L-Glutamate (R00573, EC 6.3.4.2). Catalysed by CTP synthase: LDL65_17560.
Step 4: CTP <=> CDP. ATP + CDP <=> ADP + CTP (R00570, EC 2.7.4.6). Catalysed by nucleoside-diphosphate kinase: ndk.

Reaction sequence 9
Step 1: L-Aspartate => Iminoaspartate. L-Aspartate + Oxygen <=> Iminoaspartate + Hydrogen peroxide (R00481, EC 1.4.3.16). Catalysed by L-aspartate oxidase: nadB (LDL65_18330).
Step 2: Iminoaspartate => Quinolinate. Quinolinate + 2 H2O + Orthophosphate <=> Iminoaspartate + Glycerone phosphate (R04292, EC 2.5.1.72). Catalysed by quinolinate synthase: nadA (LDL65_05050).
Step 3: Quinolinate => Nicotinate D-ribonucleotide. Nicotinate D-ribonucleotide + Diphosphate + CO2 <=> Quinolinate + 5-Phospho-alpha-D-ribose 1-diphosphate (R03348, EC 2.4.2.19). Catalysed by nicotinate-nucleotide pyrophosphorylase (carboxylating): nadC (LDL65_15305).
Step 4: Nicotinate D-ribonucleotide => Deamino-NAD+. ATP + Nicotinate D-ribonucleotide <=> Diphosphate + Deamino-NAD+ (R03005, EC 2.7.7.18). Catalysed by nicotinate-nucleotide adenylyltransferase: nadD (LDL65_07555).
Step 5: Deamino-NAD+ => NAD+. ATP + Deamino-NAD+ + Ammonia <=> AMP + Diphosphate + NAD+ (R00189, EC 6.3.1.5). Catalysed by NAD+ synthase: nadE (LDL65_13970), nadE (LDL65_22270).

Reaction sequence 10
Step 1: Pantothenate => D-4'-Phosphopantothenate. ATP + Pantothenate <=> ADP + D-4'-Phosphopantothenate (R03018, EC 2.7.1.33). Catalysed by type III pantothenate kinase: LDL65_08180.
Step 2: D-4'-Phosphopantothenate => (R)-4'-Phosphopantothenoyl-L-cysteine. CTP + D-4'-Phosphopantothenate + L-Cysteine <=> CMP + Diphosphate + (R)-4'-Phosphopantothenoyl-L-cysteine (R04231, EC 6.3.2.5). Catalysed by phosphopantothenoylcysteine decarboxylase / phosphopantothenate---cysteine ligase: coaBC (LDL65_10375).
Step 3: (R)-4'-Phosphopantothenoyl-L-cysteine => Pantetheine 4'-phosphate. (R)-4'-Phosphopantothenoyl-L-cysteine <=> Pantetheine 4'-phosphate + CO2 (R03269, EC 4.1.1.36). Catalysed by phosphopantothenoylcysteine decarboxylase / phosphopantothenate---cysteine ligase: coaBC.
Step 4: Pantetheine 4'-phosphate => Dephospho-CoA. ATP + Pantetheine 4'-phosphate <=> Diphosphate + Dephospho-CoA (R03035, EC 2.7.7.3). Catalysed by pantetheine-phosphate adenylyltransferase: coaD (LDL65_09455).
Step 5: Dephospho-CoA => CoA. ATP + Dephospho-CoA <=> ADP + CoA (R00130, EC 2.7.1.24). Catalysed by dephospho-CoA kinase: coaE (LDL65_15275).

Reaction sequence 11
Step 1: Pimeloyl-[acyl-carrier protein] => 8-Amino-7-oxononanoate. Pimeloyl-[acyl-carrier protein] + L-Alanine <=> 8-Amino-7-oxononanoate + Acyl-carrier protein + CO2 (R10124, EC 2.3.1.47). Catalysed by 8-amino-7-oxononanoate synthase: bioF (LDL65_08575).
Step 2: New starting compound: Pimeloyl-CoA => 8-Amino-7-oxononanoate. Pimeloyl-CoA + L-Alanine <=> 8-Amino-7-oxononanoate + CoA + CO2 (R03210, EC 2.3.1.47). Catalysed by 8-amino-7-oxononanoate synthase: bioF.
Step 3: 8-Amino-7-oxononanoate => 7,8-Diaminononanoate. S-Adenosyl-L-methionine + 8-Amino-7-oxononanoate <=> S-Adenosyl-4-methylthio-2-oxobutanoate + 7,8-Diaminononanoate (R03231, EC 2.6.1.62). Catalysed by adenosylmethionine---8-amino-7-oxononanoate aminotransferase: LDL65_09130.
Step 4: 7,8-Diaminononanoate => Dethiobiotin. ATP + 7,8-Diaminononanoate + CO2 <=> ADP + Orthophosphate + Dethiobiotin (R03182, EC 6.3.3.3). Catalysed by dethiobiotin synthetase: bioD (LDL65_08560).
Step 5: Dethiobiotin => Biotin. Dethiobiotin + Sulfur donor + 2 S-Adenosyl-L-methionine + 2 e- + 2 H+ <=> Biotin + 2 L-Methionine + 2 5'-Deoxyadenosine (R01078, EC 2.8.1.6). Catalysed by biotin synthase: bioB (LDL65_08580).

Reaction sequence 12
Step 1: GTP => (8S)-3',8-Cyclo-7,8-dihydroguanosine 5'-triphosphate. GTP + S-Adenosyl-L-methionine + Reduced acceptor <=> (8S)-3',8-Cyclo-7,8-dihydroguanosine 5'-triphosphate + 5'-Deoxyadenosine + L-Methionine + Acceptor (R09394, EC 4.1.99.22). Catalysed by GTP 3',8-cyclase: LDL65_03750.
Step 2: (8S)-3',8-Cyclo-7,8-dihydroguanosine 5'-triphosphate => Precursor Z. (8S)-3',8-Cyclo-7,8-dihydroguanosine 5'-triphosphate + H2O <=> Precursor Z + Diphosphate (R11372, EC 4.6.1.17). Catalysed by cyclic pyranopterin monophosphate synthase: moaC (LDL65_16275).
Step 3: Precursor Z => Molybdopterin. Precursor Z + 2 Thiocarboxy-[sulfur-carrier protein] <=> Molybdopterin + 2 Sulfur-carrier protein (R09395, EC 2.8.1.12). Catalysed by molybdopterin synthase catalytic subunit: moaE (LDL65_16285).
Step 4: Molybdopterin => Adenylated molybdopterin. ATP + Molybdopterin <=> Diphosphate + Adenylated molybdopterin (R09726, EC 2.7.7.75). Catalysed by molybdopterin adenylyltransferase: moaB (LDL65_19950).
Step 5: Adenylated molybdopterin => Molybdoenzyme molybdenum cofactor. Adenylated molybdopterin + Molybdate <=> Molybdoenzyme molybdenum cofactor + AMP + H2O (R09735, EC 2.10.1.1). Catalysed by molybdopterin molybdotransferase: LDL65_19955.

Reaction sequence 13
Step 1: IMP => N6-(1,2-Dicarboxyethyl)-AMP. GTP + IMP + L-Aspartate <=> GDP + Orthophosphate + N6-(1,2-Dicarboxyethyl)-AMP (R01135, EC 6.3.4.4). Catalysed by adenylosuccinate synthase: LDL65_13875.
Step 2: N6-(1,2-Dicarboxyethyl)-AMP => AMP. N6-(1,2-Dicarboxyethyl)-AMP <=> Fumarate + AMP (R01083, EC 4.3.2.2). Catalysed by adenylosuccinate lyase: purB (LDL65_28290).
Step 3: AMP => ADP. ATP + AMP <=> 2 ADP (R00127, EC 2.7.4.3). Catalysed by adenylate kinase: adk (LDL65_17335).
Step 4: ADP => ATP. ATP + NDP <=> ADP + Nucleoside triphosphate (R00331, EC 2.7.4.6). Catalysed by nucleoside-diphosphate kinase: ndk.

Reaction sequence 14
Step 1: Octanoyl-[acp] => [Lipoyl-carrier protein E2]-N6-octanoyl-L-lysine. Octanoyl-[acp] + Lipoyl-carrier protein E2 <=> [Lipoyl-carrier protein E2]-N6-octanoyl-L-lysine + Acyl-carrier protein (R12427, EC 2.3.1.181). Catalysed by lipoyl(octanoyl) transferase: lipB (LDL65_07510).
Step 2: [Lipoyl-carrier protein E2]-N6-octanoyl-L-lysine => Enzyme N6-(dihydrolipoyl)lysine. [Lipoyl-carrier protein E2]-N6-octanoyl-L-lysine + [Fe-S] cluster scaffold protein carrying a [4Fe-4S]2+ cluster + 2 S-Adenosyl-L-methionine + 2 Reduced [2Fe-2S] ferredoxin + 8 H+ <=> Enzyme N6-(dihydrolipoyl)lysine + [Fe-S] cluster scaffold protein + 2 Hydrogen sulfide + 4 Fe2+ + 2 L-Methionine + 2 5'-Deoxyadenosine + 2 Oxidized [2Fe-2S] ferredoxin (R12423, EC 2.8.1.8). Catalysed by lipoyl synthase: lipA (LDL65_07505).
Step 3: From the substrate of step 1: Octanoyl-[acp] => [Glycine cleavage system H]-N6-octanoyl-L-lysine. Octanoyl-[acp] + Glycine cleavage system H <=> [Glycine cleavage system H]-N6-octanoyl-L-lysine + Acyl-carrier protein (R12428, EC 2.3.1.181). Catalysed by lipoyl(octanoyl) transferase: lipB.

This pathway is Biosynthesis of cofactors - Pseudomonas palleroniana.
KEGG pathway ppae01240
Class: Pathway map
